AGORA2 Cutibacterium acnes SK137: Galactose metabolism
Organism: Cutibacterium acnes SK137
8 reactions and 12 genes.

1. 2-dehydro-3-deoxy-6-phosphogalactonate aldolase, EC 4.1.2.21
   2-Dehydro-3-deoxy-D-galactonate 6-phosphate <-> Glyceraldehyde 3-phosphate + Pyruvate  (cytosol)
   Genes: WP_002517487.1 or HMPREF0675_RS01570

2. 3-Ketolactose galactohydrolase
   3-Ketolactose + H2O <-> 3-Keto-beta-D-galactose + beta D-glucose  (cytosol)
   Genes: HMPREF0675_RS08505 or WP_002516535.1

3. b-galactosidase, EC 3.2.1.23
   H2O + Lactose -> D-Galactose + D-glucose  (cytosol)
   Genes: (WP_002516535.1 or HMPREF0675_RS08505) or (WP_002516535.1 or HMPREF0675_RS08505)

4. Galactokinase, EC 2.7.1.6
   ATP + D-Galactose -> ADP + D-galactopyranose 1-phosphate + H+  (cytosol)
   Genes: HMPREF0675_RS11435 or HMPREF0675_RS10935 or WP_002519720.1 or WP_002515823.1

5. UDPglucose-Hexose-1-Phosphate Uridylyltransferase, EC 2.7.7.12
   D-galactopyranose 1-phosphate + UDPglucose <-> D-Glucose 1-phosphate + UDP-D-galactose(2-)  (cytosol)

6. UTP-Glucose-1-Phosphate Uridylyltransferase, EC 2.7.7.9
   D-Glucose 1-phosphate + H+ + UTP <-> Diphosphate + UDPglucose  (cytosol)
   Genes: WP_002516708.1 or HMPREF0675_RS02605

7. UDPglucose 4-Epimerase, EC 5.1.3.2
   UDPglucose <-> UDP-D-galactose(2-)  (cytosol)
   Genes: HMPREF0675_RS00335

8. 1,4-Lactone hydroxyacylhydrolase
   1,4-Lactone + H2O <-> 4-Hydroxyacid + H+  (cytosol)
   Genes: WP_002534223.1